Glutathione metabolism in Bradyrhizobium elkanii USDA 76
Subsystem of AGORA 1.03 Bradyrhizobium elkanii USDA 76, a genome-scale metabolic model of Bradyrhizobium elkanii USDA 76. It holds 9 reactions and 18 genes.

reaction | equation | compartment | EC | gene rule | PMID
Alanyl Aminopeptidase (Cys-Gly) | L-cysteinylglycine + H2O → L-cysteine + Glycine | cytosol | 3.4.11.1, 3.4.11.2, 3.4.11.23 | g.32186.CDS.2203 or g.32186.CDS.5230 or g.32186.CDS.2551 | -
Gamma-Glutamylcysteine Synthetase | ATP + L-cysteine + L-glutamate(1-) → ADP + gamma-L-Glutamyl-L-cysteine + H+ + phosphate | cytosol | 6.3.2.2 | g.32186.CDS.744 | -
Glutathione Synthetase | ATP + gamma-L-Glutamyl-L-cysteine + Glycine → ADP + Reduced glutathione + H+ + phosphate | cytosol | 6.3.2.3 | g.32186.CDS.1408 | -
Glutathione Peroxidase | 2 Reduced glutathione + Hydrogen peroxide → Oxidized glutathione + 2 H2O | cytosol | - | (g.32186.CDS.5193 or g.32186.CDS.7934) or (g.32186.CDS.5193 or g.32186.CDS.7934) | -
glutathione disulfide reductase | 2 Reduced glutathione + NADP+ ⇌ Oxidized glutathione + H+ + NADPH | cytosol | - | g.32186.CDS.4832 | -
5-Oxoproline Amidohydrolase (ATP-Hydrolysing) (Ir) | 5-oxoprolinate + ATP + 2 H2O → ADP + L-glutamate(1-) + H+ + phosphate | cytosol | - | g.32186.CDS.5336 | -
(5-Glutamyl)-peptide:amino-acid 5-glutamyltransferase | L-3-Cyanoalanine + L-glutamate(1-) + H+ ⇌ gamma-Glutamyl-beta-cyanoalanine + H2O | cytosol | - | g.32186.CDS.4447 or g.32186.CDS.1483 or g.32186.CDS.4760 or g.32186.CDS.8776 or g.32186.CDS.8193 or g.32186.CDS.7228 or g.32186.CDS.1242 or g.32186.CDS.7487 or g.32186.CDS.4380 | -
(5-Glutamyl)-peptide:amino-acid 5-glutamyltransferase | L-3-Cyanoalanine + L-glutamate(1-) + 2 H+ → gamma-Glutamyl-3-aminopropiononitrile + CO2 + H2O | cytosol | - | g.32186.CDS.4447 or g.32186.CDS.1483 or g.32186.CDS.4760 or g.32186.CDS.8776 or g.32186.CDS.8193 or g.32186.CDS.7228 or g.32186.CDS.1242 or g.32186.CDS.7487 or g.32186.CDS.4380 | -
Gamma-glutamyltransferase | L-cysteinylglycine + L-glutamate(1-) → Reduced glutathione + H2O | cytosol | - | g.32186.CDS.4380 or g.32186.CDS.7487 or g.32186.CDS.8193 or g.32186.CDS.7228 or g.32186.CDS.8776 or g.32186.CDS.1242 or g.32186.CDS.4760 or g.32186.CDS.1483 or g.32186.CDS.4447 | -

Genes: g.32186.CDS.4447, g.32186.CDS.1483, g.32186.CDS.4760, g.32186.CDS.8776, g.32186.CDS.8193, g.32186.CDS.7228, g.32186.CDS.1242, g.32186.CDS.7487, g.32186.CDS.4380, g.32186.CDS.2203, g.32186.CDS.5230, g.32186.CDS.2551, g.32186.CDS.744, g.32186.CDS.5193, g.32186.CDS.7934, g.32186.CDS.4832, g.32186.CDS.1408, g.32186.CDS.5336